AGORA2 Escherichia coli MS 124 1: Transport, periplasmatic (part 2 of 6)
Organism: Escherichia coli MS 124 1
1169 reactions.

reaction | equation | compartment | EC | gene rule | PMID
ACtrpp: acetate transporter, periplasmatic | Acetate [periplasm] ⇌ Acetate [cytosol] | several | - | - | -
ADNtex: Adenosine diffusion extracellular to periplasm | Adenosine [extracellular space] ⇌ Adenosine [periplasm] | several | - | - | -
ADNCNT3tcpp: Adenosine Transport Cnt3, periplasmatic | Adenosine [periplasm] + H+ [periplasm] ⇌ Adenosine [cytosol] + H+ [cytosol] | several | - | - | -
ADOCBLtex: Adenosylcobalamin diffusion extracellular to periplasm | Adenosylcobalamin [extracellular space] ⇌ Adenosylcobalamin [periplasm] | several | - | - | -
ADOCBLabcpp: Adenosylcobalamin transport via ABC system, periplasmatic | Adenosylcobalamin [periplasm] + ATP [cytosol] + H2O [cytosol] → Adenosylcobalamin [cytosol] + ADP [cytosol] + H+ [cytosol] + phosphate [cytosol] | several | - | - | -
CBLTDepp: Release of B12 by SIMPle Diffusion, periplasmatic | Adenosylcobalamin [cytosol] → Adenosylcobalamin [periplasm] | several | - | - | -
AKGtex: 2-Oxoglutarate diffusion extracellular to periplasm | 2-Oxoglutarate [extracellular space] ⇌ 2-Oxoglutarate [periplasm] | several | - | - | -
AKGt2rpp: 2-oxoglutarate reversible transport via symport, periplasmatic | 2-Oxoglutarate [periplasm] + H+ [periplasm] ⇌ 2-Oxoglutarate [cytosol] + H+ [cytosol] | several | - | - | -
ALAASPtex: L-alanyl-L-aspartate diffusion extracellular to periplasm | L-alanyl-L-aspartate [extracellular space] ⇌ L-alanyl-L-aspartate [periplasm] | several | - | - | -
ALAASPabcpp: L-alanyl-L-aspartate transport via ABC system, periplasmatic | L-alanyl-L-aspartate [periplasm] + ATP [cytosol] + H2O [cytosol] → ADP [cytosol] + L-alanyl-L-aspartate [cytosol] + H+ [cytosol] + phosphate [cytosol] | several | - | - | -
ALAGLNtex: L-alanyl-L-glutamine diffusion extracellular to periplasm | L-alanyl-L-glutamine [extracellular space] ⇌ L-alanyl-L-glutamine [periplasm] | several | - | - | -
ALAGLNabcpp: L-alanyl-L-glutamine transport via ABC system, periplasmatic | L-alanyl-L-glutamine [periplasm] + ATP [cytosol] + H2O [cytosol] → ADP [cytosol] + L-alanyl-L-glutamine [cytosol] + H+ [cytosol] + phosphate [cytosol] | several | - | - | -
ALAGLUtex: L-alanyl-L-glutamate diffusion extracellular to periplasm | L-alanyl-L-glutamate [extracellular space] ⇌ L-alanyl-L-glutamate [periplasm] | several | - | - | -
ALAGLUabcpp: L-alanyl-L-glutamate transport via ABC system, periplasmatic | L-alanyl-L-glutamate [periplasm] + ATP [cytosol] + H2O [cytosol] → ADP [cytosol] + L-alanyl-L-glutamate [cytosol] + H+ [cytosol] + phosphate [cytosol] | several | - | - | -
ALAGLYtex: L-alanylglycine diffusion extracellular to periplasm | L-alanylglycine [extracellular space] ⇌ L-alanylglycine [periplasm] | several | - | - | -
ALAGLYabcpp: L-alanylglycine transport via ABC system, periplasmatic | L-alanylglycine [periplasm] + ATP [cytosol] + H2O [cytosol] → ADP [cytosol] + L-alanylglycine [cytosol] + H+ [cytosol] + phosphate [cytosol] | several | - | - | -
ALAHIStex: L-alanyl-L-histidine diffusion extracellular to periplasm | L-alanyl-L-histidine [extracellular space] ⇌ L-alanyl-L-histidine [periplasm] | several | - | - | -
ALAHISabcpp: L-alanyl-L-histidine transport via ABC system, periplasmatic | L-alanyl-L-histidine [periplasm] + ATP [cytosol] + H2O [cytosol] → ADP [cytosol] + L-alanyl-L-histidine [cytosol] + H+ [cytosol] + phosphate [cytosol] | several | - | - | -
ALALEUtex: L-alanyl-L-leucine diffusion extracellular to periplasm | L-alanyl-L-leucine [extracellular space] ⇌ L-alanyl-L-leucine [periplasm] | several | - | - | -
ALALEUabcpp: L-alanyl-L-leucine transport via ABC system, periplasmatic | L-alanyl-L-leucine [periplasm] + ATP [cytosol] + H2O [cytosol] → ADP [cytosol] + L-alanyl-L-leucine [cytosol] + H+ [cytosol] + phosphate [cytosol] | several | - | - | -
ALATHRtex: L-alanyl-L-threonine diffusion extracellular to periplasm | L-alanyl-L-threonine [extracellular space] ⇌ L-alanyl-L-threonine [periplasm] | several | - | - | -
ALATHRabcpp: L-alanyl-L-threonine transport via ABC system, periplasmatic | L-alanyl-L-threonine [periplasm] + ATP [cytosol] + H2O [cytosol] → ADP [cytosol] + L-alanyl-L-threonine [cytosol] + H+ [cytosol] + phosphate [cytosol] | several | - | - | -
ALA_Dtex: D-alanine diffusion extracellular to periplasm | D-alanine [extracellular space] ⇌ D-alanine [periplasm] | several | - | - | -
DALAt2rpp: D-Alanine Transport via Proton Symport, periplasmatic | D-alanine [periplasm] + H+ [periplasm] ⇌ D-alanine [cytosol] + H+ [cytosol] | several | - | - | -
ALA_Ltex: L-alanine diffusion extracellular to periplasm | L-alanine [extracellular space] ⇌ L-alanine [periplasm] | several | - | - | -
ALAPAT4tepp: Transport of Alanine via Pat4, periplasmatic | L-alanine [periplasm] ⇌ L-alanine [cytosol] | several | - | - | -
ALAt2pp: L-alanine transport in via proton symport, periplasmatic | L-alanine [periplasm] + H+ [periplasm] → L-alanine [cytosol] + H+ [cytosol] | several | - | - | -
ALLTNtex: Allantoin diffusion extracellular to periplasm | Allantoin [extracellular space] ⇌ Allantoin [periplasm] | several | - | - | -
ALLTNt2rpp: Allatoin transport in via proton symport, periplasmatic | Allantoin [periplasm] + H+ [periplasm] ⇌ Allantoin [cytosol] + H+ [cytosol] | several | - | - | -
ALPZ_4OH_GLCtex: 4-Hydroxyalprazolam Glucuronide diffusion extracellular to periplasm | 4-Hydroxyalprazolam Glucuronide [extracellular space] ⇌ 4-Hydroxyalprazolam Glucuronide [periplasm] | several | - | - | -
ALPZ_4OH_GLCt2pp: Glucuronate transport in via proton symport 4-Hydroxyalprazolam Glucuronide, periplasmatic | 4-Hydroxyalprazolam Glucuronide [periplasm] + H+ [periplasm] → 4-Hydroxyalprazolam Glucuronide [cytosol] + H+ [cytosol] | several | - | - | -
ALPZ_4OHtepp: beta-glucuronidase reaction product export 4-Hydroxyalprazolam, periplasmatic | 4-Hydroxyalprazolam [cytosol] → 4-Hydroxyalprazolam [periplasm] | several | - | - | -
ALPZ_4OHtex: 4-Hydroxyalprazolam diffusion extracellular to periplasm | 4-Hydroxyalprazolam [extracellular space] ⇌ 4-Hydroxyalprazolam [periplasm] | several | - | - | -
ALPZ_AOH_GLCtex: Alpha-Hydroxyalprazolam Glucuronide diffusion extracellular to periplasm | Alpha-Hydroxyalprazolam Glucuronide [extracellular space] ⇌ Alpha-Hydroxyalprazolam Glucuronide [periplasm] | several | - | - | -
ALPZ_AOH_GLCt2pp: Glucuronate transport in via proton symport Alpha-Hydroxyalprazolam Glucuronide, periplasmatic | Alpha-Hydroxyalprazolam Glucuronide [periplasm] + H+ [periplasm] → Alpha-Hydroxyalprazolam Glucuronide [cytosol] + H+ [cytosol] | several | - | - | -
ALPZ_AOHtepp: beta-glucuronidase reaction product export Alpha-Hydroxyalprazolam, periplasmatic | Alpha-Hydroxyalprazolam [cytosol] → Alpha-Hydroxyalprazolam [periplasm] | several | - | - | -
ALPZ_AOHtex: Alpha-Hydroxyalprazolam diffusion extracellular to periplasm | Alpha-Hydroxyalprazolam [extracellular space] ⇌ Alpha-Hydroxyalprazolam [periplasm] | several | - | - | -
AM14_GLCtex: Desmethylalfentanil Glucuronide (AM14 Glucuronide) diffusion extracellular to periplasm | Desmethylalfentanil Glucuronide (AM14 Glucuronide) [extracellular space] ⇌ Desmethylalfentanil Glucuronide (AM14 Glucuronide) [periplasm] | several | - | - | -
AM14_GLCt2pp: Glucuronate transport in via proton symport Desmethylalfentanil Glucuronide (AM14 Glucuronide), periplasmatic | Desmethylalfentanil Glucuronide (AM14 Glucuronide) [periplasm] + H+ [periplasm] → Desmethylalfentanil Glucuronide (AM14 Glucuronide) [cytosol] + H+ [cytosol] | several | - | - | -
AM14tepp: beta-glucuronidase reaction product export Desmethylalfentanil (AM14), periplasmatic | Desmethylalfentanil (AM14) [cytosol] → Desmethylalfentanil (AM14) [periplasm] | several | - | - | -
AM14tex: Desmethylalfentanil (AM14) diffusion extracellular to periplasm | Desmethylalfentanil (AM14) [extracellular space] ⇌ Desmethylalfentanil (AM14) [periplasm] | several | - | - | -
AM1CCStepp: beta-glucuronidase reaction product export AM1c (cyclosporine), periplasmatic | AM1c (cyclosporine) [cytosol] → AM1c (cyclosporine) [periplasm] | several | - | - | -
AM1CCStex: AM1c (cyclosporine) diffusion extracellular to periplasm | AM1c (cyclosporine) [extracellular space] ⇌ AM1c (cyclosporine) [periplasm] | several | - | - | -
AM1CGLCtex: AM1c-glucuronide (cyclosporine) diffusion extracellular to periplasm | AM1c-glucuronide (cyclosporine) [extracellular space] ⇌ AM1c-glucuronide (cyclosporine) [periplasm] | several | - | - | -
AM1CGLCt2pp: Glucuronate transport in via proton symport AM1c-glucuronide (cyclosporine), periplasmatic | AM1c-glucuronide (cyclosporine) [periplasm] + H+ [periplasm] → AM1c-glucuronide (cyclosporine) [cytosol] + H+ [cytosol] | several | - | - | -
AM5_GLCtex: N-(4-Hydroxyphenyl)Propanamide Glucuronide (AM5 Glucuronide) diffusion extracellular to periplasm | N-(4-Hydroxyphenyl)Propanamide Glucuronide (AM5 Glucuronide) [extracellular space] ⇌ N-(4-Hydroxyphenyl)Propanamide Glucuronide (AM5 Glucuronide) [periplasm] | several | - | - | -
AM5_GLCt2pp: Glucuronate transport in via proton symport N-(4-Hydroxyphenyl)Propanamide Glucuronide (AM5 Glucuronide), periplasmatic | N-(4-Hydroxyphenyl)Propanamide Glucuronide (AM5 Glucuronide) [periplasm] + H+ [periplasm] → N-(4-Hydroxyphenyl)Propanamide Glucuronide (AM5 Glucuronide) [cytosol] + H+ [cytosol] | several | - | - | -
AM5tepp: beta-glucuronidase reaction product export N-(4-Hydroxyphenyl)Propanamide (AM5), periplasmatic | N-(4-Hydroxyphenyl)Propanamide (AM5) [cytosol] → N-(4-Hydroxyphenyl)Propanamide (AM5) [periplasm] | several | - | - | -
AM5tex: N-(4-Hydroxyphenyl)Propanamide (AM5) diffusion extracellular to periplasm | N-(4-Hydroxyphenyl)Propanamide (AM5) [extracellular space] ⇌ N-(4-Hydroxyphenyl)Propanamide (AM5) [periplasm] | several | - | - | -
AM6_GLCtex: Desmethylnoralfentanil Glucuronide (AM6 Glucuronide) diffusion extracellular to periplasm | Desmethylnoralfentanil Glucuronide (AM6 Glucuronide) [extracellular space] ⇌ Desmethylnoralfentanil Glucuronide (AM6 Glucuronide) [periplasm] | several | - | - | -
AM6_GLCt2pp: Glucuronate transport in via proton symport Desmethylnoralfentanil Glucuronide (AM6 Glucuronide), periplasmatic | Desmethylnoralfentanil Glucuronide (AM6 Glucuronide) [periplasm] + H+ [periplasm] → Desmethylnoralfentanil Glucuronide (AM6 Glucuronide) [cytosol] + H+ [cytosol] | several | - | - | -
AM6tepp: beta-glucuronidase reaction product export Desmethylnoralfentanil (AM6), periplasmatic | Desmethylnoralfentanil (AM6) [cytosol] → Desmethylnoralfentanil (AM6) [periplasm] | several | - | - | -
AM6tex: Desmethylnoralfentanil (AM6) diffusion extracellular to periplasm | Desmethylnoralfentanil (AM6) [extracellular space] ⇌ Desmethylnoralfentanil (AM6) [periplasm] | several | - | - | -
AMIO_C_GLCtex: Carboxylamiodarone Glucuronide (M19) diffusion extracellular to periplasm | Carboxylamiodarone Glucuronide (M19) [extracellular space] ⇌ Carboxylamiodarone Glucuronide (M19) [periplasm] | several | - | - | -
AMIO_C_GLCt2pp: Glucuronate transport in via proton symport Carboxylamiodarone Glucuronide (M19), periplasmatic | Carboxylamiodarone Glucuronide (M19) [periplasm] + H+ [periplasm] → Carboxylamiodarone Glucuronide (M19) [cytosol] + H+ [cytosol] | several | - | - | -
AMIO_Ctepp: beta-glucuronidase reaction product export Carboxylamiodarone (M12), periplasmatic | Carboxylamiodarone (M12) [cytosol] → Carboxylamiodarone (M12) [periplasm] | several | - | - | -
AMIO_Ctex: Carboxylamiodarone (M12) diffusion extracellular to periplasm | Carboxylamiodarone (M12) [extracellular space] ⇌ Carboxylamiodarone (M12) [periplasm] | several | - | - | -
AMIO_GLCtex: Amiodarone Glucuronide (M16) diffusion extracellular to periplasm | Amiodarone Glucuronide (M16) [extracellular space] ⇌ Amiodarone Glucuronide (M16) [periplasm] | several | - | - | -
AMIO_GLCt2pp: Glucuronate transport in via proton symport Amiodarone Glucuronide (M16), periplasmatic | Amiodarone Glucuronide (M16) [periplasm] + H+ [periplasm] → Amiodarone Glucuronide (M16) [cytosol] + H+ [cytosol] | several | - | - | -
AMIOtepp: beta-glucuronidase reaction product export Amiodarone, periplasmatic | Amiodarone [cytosol] → Amiodarone [periplasm] | several | - | - | -
AMIOtex: Amiodarone diffusion extracellular to periplasm | Amiodarone [extracellular space] ⇌ Amiodarone [periplasm] | several | - | - | -
AMNTD_M6_GLCtex: Amantadine M6 Glucuronide diffusion extracellular to periplasm | Amantadine M6 Glucuronide [extracellular space] ⇌ Amantadine M6 Glucuronide [periplasm] | several | - | - | -
AMNTD_M6_GLCt2pp: Glucuronate transport in via proton symport Amantadine M6 Glucuronide, periplasmatic | Amantadine M6 Glucuronide [periplasm] + H+ [periplasm] → Amantadine M6 Glucuronide [cytosol] + H+ [cytosol] | several | - | - | -
AMNTD_M6tepp: beta-glucuronidase reaction product export Oxidation Product Of M3 M6, periplasmatic | Oxidation Product Of M3 M6 [cytosol] → Oxidation Product Of M3 M6 [periplasm] | several | - | - | -
AMNTD_M6tex: Oxidation Product Of M3 M6 diffusion extracellular to periplasm | Oxidation Product Of M3 M6 [extracellular space] ⇌ Oxidation Product Of M3 M6 [periplasm] | several | - | - | -
AMN_B_GLY_GLCtex: 4-Aminobenzoylglycine Glucuronide diffusion extracellular to periplasm | 4-Aminobenzoylglycine Glucuronide [extracellular space] ⇌ 4-Aminobenzoylglycine Glucuronide [periplasm] | several | - | - | -
AMN_B_GLY_GLCt2pp: Glucuronate transport in via proton symport 4-Aminobenzoylglycine Glucuronide, periplasmatic | 4-Aminobenzoylglycine Glucuronide [periplasm] + H+ [periplasm] → 4-Aminobenzoylglycine Glucuronide [cytosol] + H+ [cytosol] | several | - | - | -
AMN_B_GLYtepp: beta-glucuronidase reaction product export 4-Aminobenzoylglycine, periplasmatic | 4-Aminobenzoylglycine [cytosol] → 4-Aminobenzoylglycine [periplasm] | several | - | - | -
AMN_B_GLYtex: 4-Aminobenzoylglycine diffusion extracellular to periplasm | 4-Aminobenzoylglycine [extracellular space] ⇌ 4-Aminobenzoylglycine [periplasm] | several | - | - | -
ANZPtex: 7-Amino Nitrozepam diffusion extracellular to periplasm | 7-Amino Nitrozepam [extracellular space] ⇌ 7-Amino Nitrozepam [periplasm] | several | - | - | -
ARAB_Ltex: L-arabinose diffusion extracellular to periplasm | L-arabinose [extracellular space] ⇌ L-arabinose [periplasm] | several | - | - | -
ARBabcpp: L-arabinose transport via ABC system, periplasmatic | L-arabinose [periplasm] + ATP [cytosol] + H2O [cytosol] → ADP [cytosol] + L-arabinose [cytosol] + H+ [cytosol] + phosphate [cytosol] | several | 3.6.3.17 | - | -
ARBt2rpp: L-arabinose transport via proton symport, periplasmatic | L-arabinose [periplasm] + H+ [periplasm] ⇌ L-arabinose [cytosol] + H+ [cytosol] | several | - | - | -
ARBTtex: Arbutin diffusion extracellular to periplasm | Arbutin [extracellular space] ⇌ Arbutin [periplasm] | several | - | - | -
ARBTptspp: arbutin transport via PEP:Pyr PTS, periplasmatic | Arbutin [periplasm] + Phosphoenolpyruvate [cytosol] → Arbutin 6-phosphate [cytosol] + Pyruvate [cytosol] | several | - | - | -
ARG_Ltex: L-arginine diffusion extracellular to periplasm | L-arginine [extracellular space] ⇌ L-arginine [periplasm] | several | - | - | -
r1667pp: Y+Lat2 Utilized Transport, periplasmatic | L-arginine [periplasm] + Ornithine [cytosol] ⇌ L-arginine [cytosol] + Ornithine [periplasm] | several | - | - | -
ORNabcpp: ornithine transport via ABC system, periplasmatic | ATP [cytosol] + H2O [cytosol] + Ornithine [periplasm] → ADP [cytosol] + H+ [cytosol] + Ornithine [cytosol] + phosphate [cytosol] | several | 3.6.3.21 | - | -
PTRCORNt7pp: putrescine/ornithine antiporter, periplasmatic | Ornithine [cytosol] + Putrescine [periplasm] ⇌ Ornithine [periplasm] + Putrescine [cytosol] | several | - | - | -
ORNtex: Ornithine diffusion extracellular to periplasm | Ornithine [extracellular space] ⇌ Ornithine [periplasm] | several | - | - | -
PTRCtex2pp: putrescine excretion (cytosol to extracellular), periplasmatic | Putrescine [cytosol] → Putrescine [periplasm] | several | - | - | -
PTRCabcpp: Putrescine-ABC transport, periplasmatic | ATP [cytosol] + H2O [cytosol] + Putrescine [periplasm] → ADP [cytosol] + H+ [cytosol] + phosphate [cytosol] + Putrescine [cytosol] | several | 3.6.3.31 | - | -
PTRCt2pp: putrescine transport in via proton symport, periplasmatic | H+ [periplasm] + Putrescine [periplasm] → H+ [cytosol] + Putrescine [cytosol] | several | - | - | -
PTRCtex: Putrescine diffusion extracellular to periplasm | Putrescine [extracellular space] ⇌ Putrescine [periplasm] | several | - | - | -
ASN_Ltex: L-asparagine diffusion extracellular to periplasm | L-asparagine [extracellular space] ⇌ L-asparagine [periplasm] | several | - | - | -
ASNt2rpp: L-asparagine reversible transport via proton symport, periplasmatic | L-asparagine [periplasm] + H+ [periplasm] ⇌ L-asparagine [cytosol] + H+ [cytosol] | several | - | - | -
ASO3tex: arsenite diffusion extracellular to periplasm | arsenite [extracellular space] ⇌ arsenite [periplasm] | several | - | - | -
ASO3tpp: arsenite transport via diffusion, periplasmatic | arsenite [periplasm] ⇌ arsenite [cytosol] | several | - | - | -
ASO4tex: arsenate diffusion extracellular to periplasm | arsenate [extracellular space] ⇌ arsenate [periplasm] | several | - | - | -
ASO4tpp: Arsenate transport via permease, periplasmatic | arsenate [periplasm] ⇌ arsenate [cytosol] | several | - | - | -
ASP_Ltex: L-aspartate diffusion extracellular to periplasm | L-aspartate [extracellular space] ⇌ L-aspartate [periplasm] | several | - | - | -
ASPabcpp: L-aspartate transport via ABC system, periplasmatic | L-aspartate [periplasm] + ATP [cytosol] + H2O [cytosol] → ADP [cytosol] + L-aspartate [cytosol] + H+ [cytosol] + phosphate [cytosol] | several | 3.6.3.21 | - | -
ASPt2_2ipp: Aspartate transport via proton symport (2 H) irreversible, periplasmatic | L-aspartate [periplasm] + 2 H+ [periplasm] → L-aspartate [cytosol] + 2 H+ [cytosol] | several | - | - | -
ASPt2_3pp: L-asparate transport via proton symport (3 H), periplasmatic | L-aspartate [periplasm] + 3 H+ [periplasm] → L-aspartate [cytosol] + 3 H+ [cytosol] | several | - | - | -
ATVACIDtepp: beta-glucuronidase reaction product export atorvastatin-acid, periplasmatic | atorvastatin-acid [cytosol] → atorvastatin-acid [periplasm] | several | - | - | -
ATVACIDtex: atorvastatin-acid diffusion extracellular to periplasm | atorvastatin-acid [extracellular space] ⇌ atorvastatin-acid [periplasm] | several | - | - | -
ATVACYLGLUCtex: atorvastatin-acyl-glucuronide / G2 diffusion extracellular to periplasm | atorvastatin-acyl-glucuronide / G2 [extracellular space] ⇌ atorvastatin-acyl-glucuronide / G2 [periplasm] | several | - | - | -
ATVACYLGLUCt2pp: Glucuronate transport in via proton symport atorvastatin-acyl-glucuronide / G2, periplasmatic | atorvastatin-acyl-glucuronide / G2 [periplasm] + H+ [periplasm] → atorvastatin-acyl-glucuronide / G2 [cytosol] + H+ [cytosol] | several | - | - | -
ATVETHGLUCtex: atorvastatin-ether-glucuronide -G1 diffusion extracellular to periplasm | atorvastatin-ether-glucuronide -G1 [extracellular space] ⇌ atorvastatin-ether-glucuronide -G1 [periplasm] | several | - | - | -
ATVETHGLUCt2pp: Glucuronate transport in via proton symport atorvastatin-ether-glucuronide -G1, periplasmatic | atorvastatin-ether-glucuronide -G1 [periplasm] + H+ [periplasm] → atorvastatin-ether-glucuronide -G1 [cytosol] + H+ [cytosol] | several | - | - | -
ATVLACGLUCtex: atorvastatin-lactone-ether-glucuronide / G3 diffusion extracellular to periplasm | atorvastatin-lactone-ether-glucuronide / G3 [extracellular space] ⇌ atorvastatin-lactone-ether-glucuronide / G3 [periplasm] | several | - | - | -
ATVLACGLUCt2pp: Glucuronate transport in via proton symport atorvastatin-lactone-ether-glucuronide / G3, periplasmatic | atorvastatin-lactone-ether-glucuronide / G3 [periplasm] + H+ [periplasm] → atorvastatin-lactone-ether-glucuronide / G3 [cytosol] + H+ [cytosol] | several | - | - | -
ATVLACtepp: beta-glucuronidase reaction product export atorvastatin-lactone, periplasmatic | atorvastatin-lactone [cytosol] → atorvastatin-lactone [periplasm] | several | - | - | -
ATVLACtex: atorvastatin-lactone diffusion extracellular to periplasm | atorvastatin-lactone [extracellular space] ⇌ atorvastatin-lactone [periplasm] | several | - | - | -
BHPM_GLCtex: Bis-(P-Hydroxy-Phenyl)-Pyridyl-2-Methane Glucuronide diffusion extracellular to periplasm | Bis-(P-Hydroxy-Phenyl)-Pyridyl-2-Methane Glucuronide [extracellular space] ⇌ Bis-(P-Hydroxy-Phenyl)-Pyridyl-2-Methane Glucuronide [periplasm] | several | - | - | -
BHPM_GLCt2pp: Glucuronate transport in via proton symport Bis-(P-Hydroxy-Phenyl)-Pyridyl-2-Methane Glucuronide, periplasmatic | Bis-(P-Hydroxy-Phenyl)-Pyridyl-2-Methane Glucuronide [periplasm] + H+ [periplasm] → Bis-(P-Hydroxy-Phenyl)-Pyridyl-2-Methane Glucuronide [cytosol] + H+ [cytosol] | several | - | - | -
BHPMtepp: beta-glucuronidase reaction product export (Bis-(P-Hydroxyphenyl)-Pyridyl-2-Methane, periplasmatic | (Bis-(P-Hydroxyphenyl)-Pyridyl-2-Methane [cytosol] → (Bis-(P-Hydroxyphenyl)-Pyridyl-2-Methane [periplasm] | several | - | - | -
BHPMtex: (Bis-(P-Hydroxyphenyl)-Pyridyl-2-Methane diffusion extracellular to periplasm | (Bis-(P-Hydroxyphenyl)-Pyridyl-2-Methane [extracellular space] ⇌ (Bis-(P-Hydroxyphenyl)-Pyridyl-2-Methane [periplasm] | several | - | - | -
BILR_355tepp: beta-glucuronidase reaction product export BILR 355, periplasmatic | BILR 355 [cytosol] → BILR 355 [periplasm] | several | - | - | -
BILR_355tex: BILR 355 diffusion extracellular to periplasm | BILR 355 [extracellular space] ⇌ BILR 355 [periplasm] | several | - | - | -
BILR_M10tex: BILR M10 diffusion extracellular to periplasm | BILR M10 [extracellular space] ⇌ BILR M10 [periplasm] | several | - | - | -
BILR_M10t2pp: Glucuronate transport in via proton symport BILR M10, periplasmatic | BILR M10 [periplasm] + H+ [periplasm] → BILR M10 [cytosol] + H+ [cytosol] | several | - | - | -
BILR_M12tex: BILR M12 diffusion extracellular to periplasm | BILR M12 [extracellular space] ⇌ BILR M12 [periplasm] | several | - | - | -
BILR_M12t2pp: Glucuronate transport in via proton symport BILR M12, periplasmatic | BILR M12 [periplasm] + H+ [periplasm] → BILR M12 [cytosol] + H+ [cytosol] | several | - | - | -
BILR_M14tepp: beta-glucuronidase reaction product export BILR M14, periplasmatic | BILR M14 [cytosol] → BILR M14 [periplasm] | several | - | - | -
BILR_M14tex: BILR M14 diffusion extracellular to periplasm | BILR M14 [extracellular space] ⇌ BILR M14 [periplasm] | several | - | - | -
BILR_M15tex: BILR M15 diffusion extracellular to periplasm | BILR M15 [extracellular space] ⇌ BILR M15 [periplasm] | several | - | - | -
BILR_M15t2pp: Glucuronate transport in via proton symport BILR M15, periplasmatic | BILR M15 [periplasm] + H+ [periplasm] → BILR M15 [cytosol] + H+ [cytosol] | several | - | - | -
BILR_M16tex: BILR M16 diffusion extracellular to periplasm | BILR M16 [extracellular space] ⇌ BILR M16 [periplasm] | several | - | - | -
BILR_M16t2pp: Glucuronate transport in via proton symport BILR M16, periplasmatic | BILR M16 [periplasm] + H+ [periplasm] → BILR M16 [cytosol] + H+ [cytosol] | several | - | - | -
BILR_M7tepp: beta-glucuronidase reaction product export BILR M7, periplasmatic | BILR M7 [cytosol] → BILR M7 [periplasm] | several | - | - | -
BILR_M7tex: BILR M7 diffusion extracellular to periplasm | BILR M7 [extracellular space] ⇌ BILR M7 [periplasm] | several | - | - | -
BSN_GLCtex: Bosentan Glucuronide diffusion extracellular to periplasm | Bosentan Glucuronide [extracellular space] ⇌ Bosentan Glucuronide [periplasm] | several | - | - | -
BSN_GLCt2pp: Glucuronate transport in via proton symport Bosentan Glucuronide, periplasmatic | Bosentan Glucuronide [periplasm] + H+ [periplasm] → Bosentan Glucuronide [cytosol] + H+ [cytosol] | several | - | - | -
BSNtepp: beta-glucuronidase reaction product export Bosentan, periplasmatic | Bosentan [cytosol] → Bosentan [periplasm] | several | - | - | -
BSNtex: Bosentan diffusion extracellular to periplasm | Bosentan [extracellular space] ⇌ Bosentan [periplasm] | several | - | - | -
BTNtex: Biotin diffusion extracellular to periplasm | Biotin [extracellular space] ⇌ Biotin [periplasm] | several | - | - | -
BTNT5rpp: Biotin uptake via permease (reversible), periplasmatic | Biotin [periplasm] ⇌ Biotin [cytosol] | several | - | - | -
BUTSO3tex: butanesulfonate diffusion extracellular to periplasm | butanesulfonate [extracellular space] ⇌ butanesulfonate [periplasm] | several | - | - | -
BUTSO3abcpp: butanesulfonate transport via ABC system, periplasmatic | ATP [cytosol] + butanesulfonate [periplasm] + H2O [cytosol] → ADP [cytosol] + butanesulfonate [cytosol] + H+ [cytosol] + phosphate [cytosol] | several | - | - | -
BUTtex: butyrate diffusion extracellular to periplasm | Butyrate [extracellular space] ⇌ Butyrate [periplasm] | several | - | - | -
BUTt2rpp: Butyrate Transport via Proton Symport, Reversible, periplasmatic | Butyrate [periplasm] + H+ [periplasm] ⇌ Butyrate [cytosol] + H+ [cytosol] | several | - | - | -
BZAMt2rpp: Benzamide transport via proton symport, periplasm | Benzamide [periplasm] + H+ [periplasm] ⇌ Benzamide [cytosol] + H+ [cytosol] | several | - | - | -
BZ_GLCtex: Benzoic Acid Glucuronide diffusion extracellular to periplasm | Benzoic Acid Glucuronide [extracellular space] ⇌ Benzoic Acid Glucuronide [periplasm] | several | - | - | -
BZ_GLCt2pp: Glucuronate transport in via proton symport Benzoic Acid Glucuronide, periplasmatic | Benzoic Acid Glucuronide [periplasm] + H+ [periplasm] → Benzoic Acid Glucuronide [cytosol] + H+ [cytosol] | several | - | - | -
BZtepp: beta-glucuronidase reaction product export Benzoate, periplasmatic | benzoate [cytosol] → benzoate [periplasm] | several | - | - | -
BZtex: benzoate diffusion extracellular to periplasm | benzoate [extracellular space] ⇌ benzoate [periplasm] | several | - | - | -
C02528tex: chenodeoxycholate diffusion extracellular to periplasm | chenodeoxycholate [extracellular space] ⇌ chenodeoxycholate [periplasm] | several | - | - | -
BIACt2pp: Bile acid transport, chenodeoxycholate, periplasmatic | chenodeoxycholate [periplasm] + H+ [periplasm] ⇌ chenodeoxycholate [cytosol] + H+ [cytosol] | several | - | - | -
CA2tex: calcium(2+) diffusion extracellular to periplasm | calcium(2+) [extracellular space] ⇌ calcium(2+) [periplasm] | several | 3.6.3.8 | - | -
CAt4ipp: Calcium transport via proton antiport, irreversible, periplasmatic | calcium(2+) [periplasm] + H+ [cytosol] → calcium(2+) [cytosol] + H+ [periplasm] | several | - | - | -
CARIBUPGLU_Stex: S-carboxy ibuprofen glucuronide diffusion extracellular to periplasm | S-carboxy ibuprofen glucuronide [extracellular space] ⇌ S-carboxy ibuprofen glucuronide [periplasm] | several | - | - | -
CARIBUPGLU_St2pp: Glucuronate transport in via proton symport (in),S-carboxy ibuprofen glucuronide, periplasmatic | S-carboxy ibuprofen glucuronide [periplasm] + H+ [periplasm] → S-carboxy ibuprofen glucuronide [cytosol] + H+ [cytosol] | several | - | - | -
CARIBUP_Stepp: beta-glucuronidase reaction product export,S-carboxy ibuprofen, periplasmatic | S-carboxy ibuprofen [cytosol] → S-carboxy ibuprofen [periplasm] | several | - | - | -
CARIBUP_Stex: S-carboxy ibuprofen diffusion extracellular to periplasm | S-carboxy ibuprofen [extracellular space] ⇌ S-carboxy ibuprofen [periplasm] | several | - | - | -
CBL1tex: Cob(I)alamin diffusion extracellular to periplasm | Cob(I)alamin [extracellular space] ⇌ Cob(I)alamin [periplasm] | several | - | - | -
CBL1abcpp: Cob(1)alamin transport via ABC system, periplasmatic | ATP [cytosol] + Cob(I)alamin [periplasm] + H2O [cytosol] → ADP [cytosol] + Cob(I)alamin [cytosol] + H+ [cytosol] + phosphate [cytosol] | several | 3.6.3.33 | - | -
CBl1tepp: Cobalamin secretion, periplasmatic | Cob(I)alamin [cytosol] → Cob(I)alamin [periplasm] | several | - | - | -
CBL2tex: Cob(II)alamin diffusion extracellular to periplasm | Cob(II)alamin [extracellular space] ⇌ Cob(II)alamin [periplasm] | several | - | - | -
CBL2abcpp: Cob(II)alamin transport via ABC system, periplasmatic | ATP [cytosol] + Cob(II)alamin [periplasm] + H2O [cytosol] → ADP [cytosol] + Cob(II)alamin [cytosol] + H+ [cytosol] + phosphate [cytosol] | several | - | - | -
CBZ_GLCtex: Carbamazepine Glucuronide diffusion extracellular to periplasm | Carbamazepine Glucuronide [extracellular space] ⇌ Carbamazepine Glucuronide [periplasm] | several | - | - | -
CBZ_GLCt2pp: Glucuronate transport in via proton symport Carbamazepine Glucuronide, periplasmatic | Carbamazepine Glucuronide [periplasm] + H+ [periplasm] → Carbamazepine Glucuronide [cytosol] + H+ [cytosol] | several | - | - | -
CBZtepp: beta-glucuronidase reaction product export Carbamazepine, periplasmatic | Carbamazepine [cytosol] → Carbamazepine [periplasm] | several | - | - | -
CBZtex: Carbamazepine diffusion extracellular to periplasm | Carbamazepine [extracellular space] ⇌ Carbamazepine [periplasm] | several | - | - | -
CD2abc1pp: cadmium transport out via ABC system, periplasmatic | ATP [cytosol] + Cadmium [cytosol] + H2O [cytosol] → ADP [cytosol] + Cadmium [periplasm] + H+ [cytosol] + phosphate [cytosol] | several | - | - | -
CD2tex: Cadmium diffusion extracellular to periplasm | Cadmium [extracellular space] ⇌ Cadmium [periplasm] | several | - | - | -
CD6168_GLCtex: CD6168 Glucuronide diffusion extracellular to periplasm | CD6168 Glucuronide [extracellular space] ⇌ CD6168 Glucuronide [periplasm] | several | - | - | -
CD6168_GLCt2pp: Glucuronate transport in via proton symport CD6168 Glucuronide, periplasmatic | CD6168 Glucuronide [periplasm] + H+ [periplasm] → CD6168 Glucuronide [cytosol] + H+ [cytosol] | several | - | - | -
CD6168tepp: beta-glucuronidase reaction product export CD6168, periplasmatic | CD6168 [cytosol] → CD6168 [periplasm] | several | - | - | -
CD6168tex: CD6168 diffusion extracellular to periplasm | CD6168 [extracellular space] ⇌ CD6168 [periplasm] | several | - | - | -
CELLBtex: cellobiose diffusion extracellular to periplasm | cellobiose [extracellular space] ⇌ cellobiose [periplasm] | several | - | - | -
CELBptspp: cellobiose transport via PEPPyr PTS, periplasmatic | cellobiose [periplasm] + Phosphoenolpyruvate [cytosol] → 6-Phospho-beta-D-glucosyl-(1,4)-D-glucose [cytosol] + Pyruvate [cytosol] | several | - | - | -
CGLYtex: L-cysteinylglycine diffusion extracellular to periplasm | L-cysteinylglycine [extracellular space] ⇌ L-cysteinylglycine [periplasm] | several | - | - | -
CGLYabcpp: L-cysteinylglycine transport via ABC system, periplasmatic | ATP [cytosol] + L-cysteinylglycine [periplasm] + H2O [cytosol] → ADP [cytosol] + L-cysteinylglycine [cytosol] + H+ [cytosol] + phosphate [cytosol] | several | - | - | -
CHLPHNCL_GLCtex: Chloramphenicol 3-Glucuronide diffusion extracellular to periplasm | Chloramphenicol 3-Glucuronide [extracellular space] ⇌ Chloramphenicol 3-Glucuronide [periplasm] | several | - | - | -
CHLPHNCL_GLCt2pp: Glucuronate transport in via proton symport Chloramphenicol 3-Glucuronide, periplasmatic | Chloramphenicol 3-Glucuronide [periplasm] + H+ [periplasm] → Chloramphenicol 3-Glucuronide [cytosol] + H+ [cytosol] | several | - | - | -
CHLPHNCLtepp: beta-glucuronidase reaction product export Chloramphenicol, periplasmatic | Chloramphenicol [cytosol] → Chloramphenicol [periplasm] | several | - | - | -
CHLPHNCLtex: Chloramphenicol diffusion extracellular to periplasm | Chloramphenicol [extracellular space] ⇌ Chloramphenicol [periplasm] | several | - | - | -
CHOLATEtex: Cholate diffusion extracellular to periplasm | Cholate [extracellular space] ⇌ Cholate [periplasm] | several | - | - | -
BIACt1pp: Bile acid transport, cholate, periplasmatic | Cholate [periplasm] + H+ [periplasm] ⇌ Cholate [cytosol] + H+ [cytosol] | several | - | - | -
CHOLtex: Choline diffusion extracellular to periplasm | Choline [extracellular space] ⇌ Choline [periplasm] | several | - | - | -
CHLt2rpp: choline transport via proton symport, reversible, periplasmatic | Choline [periplasm] + H+ [periplasm] ⇌ Choline [cytosol] + H+ [cytosol] | several | - | - | -
CITtex: Citrate diffusion extracellular to periplasm | Citrate [extracellular space] ⇌ Citrate [periplasm] | several | - | - | -
CITt7pp: Citrate transport via succinate antiport, periplasmatic | Citrate [periplasm] + Succinate [cytosol] ⇌ Citrate [cytosol] + Succinate [periplasm] | several | - | - | -
SUCCt2_2pp: succinate transport via proton symport (2 H), periplasmatic | 2 H+ [periplasm] + Succinate [periplasm] → 2 H+ [cytosol] + Succinate [cytosol] | several | - | - | -
SUCCtpp: Succinate transport via diffusion, periplasmatic | Succinate [cytosol] ⇌ Succinate [periplasm] | several | - | - | -
SUCCt2_3pp: Succintate transport via proton symport (3 H), periplasmatic | 3 H+ [periplasm] + Succinate [periplasm] → 3 H+ [cytosol] + Succinate [cytosol] | several | - | - | -
SUCCtex: Succinate diffusion extracellular to periplasm | Succinate [extracellular space] ⇌ Succinate [periplasm] | several | - | - | -
FEDCabcpp: iron (III) dicitrate transport via ABC system, periplasmatic | ATP [cytosol] + 2 Citrate [periplasm] + Fe3+ [periplasm] + H2O [cytosol] → ADP [cytosol] + 2 Citrate [cytosol] + Fe3+ [cytosol] + H+ [cytosol] + phosphate [cytosol] | several | - | - | -
CLCXB_C_GLCtex: Carboxycelecoxib Glucuronide diffusion extracellular to periplasm | Carboxycelecoxib Glucuronide [extracellular space] ⇌ Carboxycelecoxib Glucuronide [periplasm] | several | - | - | -
CLCXB_C_GLCt2pp: Glucuronate transport in via proton symport Carboxycelecoxib Glucuronide, periplasmatic | Carboxycelecoxib Glucuronide [periplasm] + H+ [periplasm] → Carboxycelecoxib Glucuronide [cytosol] + H+ [cytosol] | several | - | - | -
CLCXB_Ctepp: beta-glucuronidase reaction product export Carboxycelecoxib, periplasmatic | Carboxycelecoxib [cytosol] → Carboxycelecoxib [periplasm] | several | - | - | -
CLCXB_Ctex: Carboxycelecoxib diffusion extracellular to periplasm | Carboxycelecoxib [extracellular space] ⇌ Carboxycelecoxib [periplasm] | several | - | - | -
CLCXB_GLCtex: Celecoxib Glucuronide diffusion extracellular to periplasm | Celecoxib Glucuronide [extracellular space] ⇌ Celecoxib Glucuronide [periplasm] | several | - | - | -
CLCXB_GLCt2pp: Glucuronate transport in via proton symport Celecoxib Glucuronide, periplasmatic | Celecoxib Glucuronide [periplasm] + H+ [periplasm] → Celecoxib Glucuronide [cytosol] + H+ [cytosol] | several | - | - | -
CLCXBtepp: beta-glucuronidase reaction product export Celecoxib, periplasmatic | Celecoxib [cytosol] → Celecoxib [periplasm] | several | - | - | -
CLCXBtex: Celecoxib diffusion extracellular to periplasm | Celecoxib [extracellular space] ⇌ Celecoxib [periplasm] | several | - | - | -
CLOBI_Ctepp: beta-glucuronidase reaction product export Clopidogrel Carboxylic Acid, periplasmatic | Clopidogrel Carboxylic Acid [cytosol] → Clopidogrel Carboxylic Acid [periplasm] | several | - | - | -
CLOBI_Ctex: Clopidogrel Carboxylic Acid diffusion extracellular to periplasm | Clopidogrel Carboxylic Acid [extracellular space] ⇌ Clopidogrel Carboxylic Acid [periplasm] | several | - | - | -
CLOBI_GLCtex: Clopidogrel Acyl-Beta-D-Glucuronide diffusion extracellular to periplasm | Clopidogrel Acyl-Beta-D-Glucuronide [extracellular space] ⇌ Clopidogrel Acyl-Beta-D-Glucuronide [periplasm] | several | - | - | -
CLOBI_GLCt2pp: Glucuronate transport in via proton symport Clopidogrel Acyl-Beta-D-Glucuronide, periplasmatic | Clopidogrel Acyl-Beta-D-Glucuronide [periplasm] + H+ [periplasm] → Clopidogrel Acyl-Beta-D-Glucuronide [cytosol] + H+ [cytosol] | several | - | - | -
CLtex: Chloride diffusion extracellular to periplasm | Chloride [extracellular space] ⇌ Chloride [periplasm] | several | - | - | -
r2137pp: Major Facilitator(MFS) TCDB:2.A.1.14.6, periplasmatic | Chloride [periplasm] ⇌ Chloride [cytosol] | several | - | - | -
CO2tex: carbon dioxide diffusion extracellular to periplasm | CO2 [extracellular space] ⇌ CO2 [periplasm] | several | - | - | -
CO2tpp: CO2 Transporter via Diffusion, periplasmatic | CO2 [periplasm] ⇌ CO2 [cytosol] | several | - | - | -
COBALT2tex: Co2+ diffusion extracellular to periplasm | Co2+ [extracellular space] ⇌ Co2+ [periplasm] | several | - | - | -
COBALTt5pp: cobalt transport in/out via permease (no H+), periplasmatic | Co2+ [cytosol] ⇌ Co2+ [periplasm] | several | - | - | -
CRNtex: L-Carnitine diffusion extracellular to periplasm | L-Carnitine [extracellular space] ⇌ L-Carnitine [periplasm] | several | - | - | -
CRNt7pp: Carnitine/butyrobetaine antiporter, periplasmatic | L-Carnitine [periplasm] + gamma-butyrobetaine [cytosol] ⇌ L-Carnitine [cytosol] + gamma-butyrobetaine [periplasm] | several | - | - | -
GBBTNtex: gamma-butyrobetaine diffusion extracellular to periplasm | gamma-butyrobetaine [extracellular space] ⇌ gamma-butyrobetaine [periplasm] | several | - | - | -
CRVSM1tepp: beta-glucuronidase reaction product export cerivastatin-M1, periplasmatic | cerivastatin-M1 [cytosol] → cerivastatin-M1 [periplasm] | several | - | - | -